Path2Models BMID000000140929: Steroid degradation
Organism: Desulfotomaculum reducens (strain MI-1)
6 reactions and 1 gene.
The model assigns no subsystems; reactions are grouped by the KEGG pathway of their KEGG reaction, so a group may be only a fragment of its pathway. Arrows are two-way because the pipeline did not curate directions.

reaction | equation | compartment | EC | gene rule | PMID
4,5:9,10-diseco-3-hydroxy-5,9,17-trioxoandrosta-1(10),2-diene-4-oate hydrolase ( (2Z,4Z)-2-hydroxyhexa-2,4-dienoate-forming) | H2O + 3-Hydroxy-5,9,17-trioxo-4,5:9,10-disecoandrosta-1(10),2-dien-4-oate <=> H(+) + 2-Hydroxy-cis-hex-2,4-dienoate + 9,17-dioxo-1,2,3,4,10,19-hexanorandrostan-5-oate | intracellular | 3.7.1.17 | MetaCyc_GHP6_380_MONOMER | -
3,4-Dihydroxy-9,10-secoandrosta-1,3,5(10)-triene-9,17-dione:oxygen 4,5-oxidoreductase (decyclizing) | H(+) + 3-Hydroxy-5,9,17-trioxo-4,5:9,10-disecoandrosta-1(10),2-dien-4-oate <=> 3,4-dihydroxy-9,10-secoandrosta-1,3,5(10)-triene-9,17-dione + dioxygen | intracellular | 1.13.11.25 | - | -
3-hydroxy-9,10-secoandrosta-1,3,5(10)-triene-9,17-dione,FMNH2:oxygen oxidoreductase | H(+) + H2O + 3,4-dihydroxy-9,10-secoandrosta-1,3,5(10)-triene-9,17-dione + flavin mononucleotide <=> FMNH2 + dioxygen + 3-hydroxy-9,10-secoandrosta-1,3,5(10)-triene-9,17-dione | intracellular | 1.14.14.12 | - | -
R09885 | 3-hydroxy-9,10-secoandrosta-1,3,5(10)-triene-9,17-dione <=> 9alpha-hydroxyandrosta-1,4-diene-3,17-dione | intracellular | - | - | -
androsta-1,4-diene-3,17-dione,NADH:oxygen oxidoreductase (9alpha-hydroxylating) | H2O + 9alpha-hydroxyandrosta-1,4-diene-3,17-dione + NAD(+) <=> H(+) + NADH(2-) + androsta-1,4-diene-3,17-dione + dioxygen | intracellular | 1.14.13.142 | - | -
androstenedione:acceptor Delta1-oxidoreductase | androstenedione + an oxidized electron acceptor <=> AH2 + androsta-1,4-diene-3,17-dione | intracellular | 1.3.99.4 | - | -